Organism: Homo sapiens
Category: Metabolic

Summary
A triglyceride (TG, triacylglycerol, TAG, or triacylglyceride) is an ester derived from glycerol and three fatty acids. Triglycerides are the main constituents of body fat in humans and other animals, as well as vegetable fat. They are also present in the blood to enable the bidirectional transference of adipose fat and blood glucose from the liver, and are a major component of human skin oils. (Wikipedia) De novo biosynthesis of triglycerides is also known as the phosphatidic acid pathway, and it is mainly associated with the liver and adipose tissue. All membrane-localized enzymes are coloured dark green in the image. First, dihydroxyacetone phosphate (or glycerone phosphate) from glycolysis is used by the cytosolic enzyme glycerol-3-phosphate dehydrogenase [NAD(+)] to synthesize sn-glycerol 3-phosphate. Second, the mitochondrial outer membrane enzyme glycerol-3-phosphate acyltransferase esterifies an acyl-group to the sn-1 position of sn-glycerol 3-phosphate to form 1-acyl-sn-glycerol 3-phosphate (lysophosphatidic acid or LPA). The next three steps are localized to the endoplasmic reticulum membrane. The enzyme 1-acyl-sn-glycerol-3-phosphate acyltransferase converts LPA into phosphatidic acid (1,2-diacyl-sn-glycerol 3-phosphate) by esterifying an acyl-group to the sn-2 position of the glycerol backbone. Next, magnesium-dependent phosphatidate phosphatase catalyzes the conversion of phosphatidic acid into diacylglycerol. Last, the enzyme diacylglycerol O-acyltransferase synthesizes triacylglycerol from diacylglycerol and a fatty acyl-CoA.

Reactions
1. NADH + Dihydroxyacetone phosphate + Hydrogen Ion => NAD + Glycerol 3-phosphate; catalysed by Glycerol-3-phosphate dehydrogenase [NAD(+)], cytoplasmic (GPD1)
2. Docosanoyl-CoA + Glycerol 3-phosphate => Coenzyme A + LPA(22:0/0:0); catalysed by Glycerol-3-phosphate acyltransferase 1, mitochondrial (GPAM)
3. Docosahexaenoyl-CoA + LPA(22:0/0:0) => Coenzyme A + PA(22:0/22:6(4Z,7Z,10Z,13Z,16Z,19Z)); catalysed by 1-acyl-sn-glycerol-3-phosphate acyltransferase alpha (AGPAT1)
4. Water + PA(22:0/22:6(4Z,7Z,10Z,13Z,16Z,19Z)) => DG(22:0/22:6(4Z,7Z,10Z,13Z,16Z,19Z)/0:0) + Phosphate; catalysed by Phosphatidate phosphatase LPIN1 (LPIN1)
5. DG(22:0/22:6(4Z,7Z,10Z,13Z,16Z,19Z)/0:0) + Gondoyl-CoA => TG(22:0/22:6(4Z,7Z,10Z,13Z,16Z,19Z)/20:1(11Z)) + Coenzyme A; catalysed by Diacylglycerol O-acyltransferase 1 (DGAT1)

Linked pathways
Glycolysis via Dihydroxyacetone phosphate

Proteins
Glycerol-3-phosphate acyltransferase 1, mitochondrial (GPAM, Q9HCL2); Glycerol-3-phosphate dehydrogenase [NAD(+)], cytoplasmic (GPD1, P21695); 1-acyl-sn-glycerol-3-phosphate acyltransferase alpha (AGPAT1, Q99943); Diacylglycerol O-acyltransferase 1 (DGAT1, O75907); Phosphatidate phosphatase LPIN1 (LPIN1, Q14693)

Metabolites
Coenzyme A; DG(22:0/22:6(4Z,7Z,10Z,13Z,16Z,19Z)/0:0); Dihydroxyacetone phosphate; Docosahexaenoyl-CoA; Docosanoyl-CoA; Glycerol 3-phosphate; Gondoyl-CoA; Hydrogen Ion; LPA(22:0/0:0); NAD; NADH; PA(22:0/22:6(4Z,7Z,10Z,13Z,16Z,19Z)); Phosphate; TG(22:0/22:6(4Z,7Z,10Z,13Z,16Z,19Z)/20:1(11Z)); Water

References
PMID 18238778, PMID 21873652, PMID 16214399, PMID 8944226, PMID 24549054, PMID 7772607, PMID 14702039, PMID 17974005

Pathway: De Novo Triacylglycerol Biosynthesis TG(22:0/22:6(4Z,7Z,10Z,13Z,16Z,19Z)/20:1(11Z)) (SMP0020056, PW020931)